Fatty acid metabolism - Solea solea (common sole) (part 2 of 2)
KEGG pathway ssoe01212
Organism: Solea solea (common sole) (Eukaryotes > Animals > Fishes > other Teleostei)
Genes are placed on KEGG's reference pathway by orthology. The organism may not use every step.

## beta-Oxidation (module M00087, complete in this genome)
24. 3-Oxohexanoyl-CoA <=> Butanoyl-CoA + Acetyl-CoA. Acetyl-CoA + Butanoyl-CoA <=> CoA + 3-Oxohexanoyl-CoA (R01177, EC 2.3.1.16, 2.3.1.9). Catalysed by acetyl-CoA C-acetyltransferase: acat2 (131443144), acat1 (131457905); acetyl-CoA acyltransferase 2: acaa2; acetyl-CoA acyltransferase: hadhb; acetyl-CoA acyltransferase 1: acaa1.
25. Butanoyl-CoA <=> Crotonoyl-CoA. Butanoyl-CoA + FAD <=> FADH2 + Crotonoyl-CoA (R01175, EC 1.3.3.6, 1.3.8.1, 1.3.8.7). Catalysed by acyl-CoA oxidase: acox3, acox1; butyryl-CoA dehydrogenase: acads; acyl-CoA dehydrogenase: acadm; short-chain 2-methylacyl-CoA dehydrogenase: acadsb.
26. Crotonoyl-CoA <=> (S)-3-Hydroxybutanoyl-CoA. (S)-3-Hydroxybutanoyl-CoA <=> Crotonoyl-CoA + H2O (R03026, EC 4.2.1.17). Catalysed by enoyl-CoA hydratase: echs1; enoyl-CoA hydratase / 3-hydroxyacyl-CoA dehydrogenase / 3,2-trans-enoyl-CoA isomerase: ehhadh; enoyl-CoA hydratase / long-chain 3-hydroxyacyl-CoA dehydrogenase: hadhab.
27. (S)-3-Hydroxybutanoyl-CoA <=> Acetoacetyl-CoA. (S)-3-Hydroxybutanoyl-CoA + NAD+ <=> Acetoacetyl-CoA + NADH + H+ (R01975, EC 1.1.1.35). Catalysed by 3-hydroxyacyl-CoA dehydrogenase: hadh; enoyl-CoA hydratase / 3-hydroxyacyl-CoA dehydrogenase / 3,2-trans-enoyl-CoA isomerase: ehhadh.
28. Acetoacetyl-CoA <=> Acetyl-CoA. 2 Acetyl-CoA <=> CoA + Acetoacetyl-CoA (R00238, EC 2.3.1.16, 2.3.1.9). Catalysed by acetyl-CoA C-acetyltransferase: acat2, acat1; acetyl-CoA acyltransferase 2: acaa2; acetyl-CoA acyltransferase: hadhb; acetyl-CoA acyltransferase 1: acaa1.

## Fatty acid elongation in mitochondria (module M00085, complete in this genome)
1. Acyl-CoA + Acetyl-CoA => 3-Oxoacyl-CoA. Acyl-CoA + Acetyl-CoA <=> CoA + 3-Oxoacyl-CoA (R00391, EC 2.3.1.16). Catalysed by acetyl-CoA acyltransferase 2: acaa2; acetyl-CoA acyltransferase: hadhb.
2. 3-Oxoacyl-CoA => (3S)-3-Hydroxyacyl-CoA. (3S)-3-Hydroxyacyl-CoA + NAD+ <=> 3-Oxoacyl-CoA + NADH + H+ (R01778, EC 1.1.1.211, 1.1.1.35). Catalysed by 3-hydroxyacyl-CoA dehydrogenase: hadh; enoyl-CoA hydratase / long-chain 3-hydroxyacyl-CoA dehydrogenase: hadhab.
3. (3S)-3-Hydroxyacyl-CoA => trans-2,3-Dehydroacyl-CoA. (3S)-3-Hydroxyacyl-CoA <=> trans-2,3-Dehydroacyl-CoA + H2O (R02685, EC 4.2.1.17). Catalysed by enoyl-CoA hydratase: echs1; enoyl-CoA hydratase / long-chain 3-hydroxyacyl-CoA dehydrogenase: hadhab.
4. trans-2,3-Dehydroacyl-CoA => Acyl-CoA. Acyl-CoA + NADP+ <=> trans-2,3-Dehydroacyl-CoA + NADPH + H+ (R07162, EC 1.3.1.38). Catalysed by mitochondrial enoyl-[acyl-carrier protein] reductase / trans-2-enoyl-CoA reductase: mecr.
5. From the substrate of step 1: Butanoyl-CoA + Acetyl-CoA <=> 3-Oxohexanoyl-CoA. Reaction R01177 (acat2, acat1, acaa2, hadhb, acaa1), as in step 24 of module M00087.
6. 3-Oxohexanoyl-CoA <=> (S)-Hydroxyhexanoyl-CoA. Reaction R04748 (hadh, ehhadh, hadhab), as in step 23 of module M00087.
7. (S)-Hydroxyhexanoyl-CoA <=> trans-Hex-2-enoyl-CoA. Reaction R04749 (echs1, ehhadh, hadhab), as in step 22 of module M00087.
8. trans-Hex-2-enoyl-CoA => Hexanoyl-CoA. trans-Hex-2-enoyl-CoA + NADPH + H+ <=> Hexanoyl-CoA + NADP+ (R06985, EC 1.3.1.38). Catalysed by mitochondrial enoyl-[acyl-carrier protein] reductase / trans-2-enoyl-CoA reductase: mecr.
9. Hexanoyl-CoA + Acetyl-CoA <=> 3-Oxooctanoyl-CoA. Reaction R04747 (acaa2, hadhb, acaa1), as in step 20 of module M00087.
10. 3-Oxooctanoyl-CoA <=> (S)-3-Hydroxyoctanoyl-CoA. Reaction R04745 (hadh, ehhadh, hadhab), as in step 19 of module M00087.
11. (S)-3-Hydroxyoctanoyl-CoA <=> trans-Oct-2-enoyl-CoA. Reaction R04746 (echs1, ehhadh, hadhab), as in step 18 of module M00087.
12. trans-Oct-2-enoyl-CoA => Octanoyl-CoA. Octanoyl-CoA + NADP+ <=> trans-Oct-2-enoyl-CoA + NADPH + H+ (R03776, EC 1.3.1.38). Catalysed by mitochondrial enoyl-[acyl-carrier protein] reductase / trans-2-enoyl-CoA reductase: mecr.
13. Octanoyl-CoA + Acetyl-CoA <=> 3-Oxodecanoyl-CoA. Reaction R03778 (acaa2, hadhb, acaa1), as in step 16 of module M00087.
14. 3-Oxodecanoyl-CoA <=> (S)-Hydroxydecanoyl-CoA. Reaction R04743 (hadh, ehhadh, hadhab), as in step 15 of module M00087.
15. (S)-Hydroxydecanoyl-CoA <=> trans-Dec-2-enoyl-CoA. Reaction R04744 (echs1, ehhadh, hadhab), as in step 14 of module M00087.
16. trans-Dec-2-enoyl-CoA => Decanoyl-CoA. Decanoyl-CoA + NADP+ <=> trans-Dec-2-enoyl-CoA + NADPH + H+ (R04753, EC 1.3.1.38). Catalysed by mitochondrial enoyl-[acyl-carrier protein] reductase / trans-2-enoyl-CoA reductase: mecr.
17. Decanoyl-CoA + Acetyl-CoA <=> 3-Oxododecanoyl-CoA. Reaction R04742 (acaa2, hadhb, acaa1), as in step 12 of module M00087.
18. 3-Oxododecanoyl-CoA <=> (S)-3-Hydroxydodecanoyl-CoA. Reaction R04741 (hadh, ehhadh, hadhab), as in step 11 of module M00087.
19. (S)-3-Hydroxydodecanoyl-CoA <=> 2-trans-Dodecenoyl-CoA. Reaction R04170 (echs1, ehhadh, hadhab), as in step 10 of module M00087.
20. 2-trans-Dodecenoyl-CoA => Lauroyl-CoA. Lauroyl-CoA + NADP+ <=> 2-trans-Dodecenoyl-CoA + NADPH + H+ (R03856, EC 1.3.1.38). Catalysed by mitochondrial enoyl-[acyl-carrier protein] reductase / trans-2-enoyl-CoA reductase: mecr.
21. Lauroyl-CoA + Acetyl-CoA <=> 3-Oxotetradecanoyl-CoA. Reaction R03858 (acaa2, hadhb, acaa1), as in step 8 of module M00087.
22. 3-Oxotetradecanoyl-CoA <=> (S)-3-Hydroxytetradecanoyl-CoA. Reaction R04739 (hadh, ehhadh, hadhab), as in step 7 of module M00087.
23. (S)-3-Hydroxytetradecanoyl-CoA <=> trans-Tetradec-2-enoyl-CoA. Reaction R04740 (echs1, ehhadh, hadhab), as in step 6 of module M00087.
24. trans-Tetradec-2-enoyl-CoA => Tetradecanoyl-CoA. Tetradecanoyl-CoA + NADP+ <=> trans-Tetradec-2-enoyl-CoA + NADPH + H+ (R03989, EC 1.3.1.38). Catalysed by mitochondrial enoyl-[acyl-carrier protein] reductase / trans-2-enoyl-CoA reductase: mecr.
25. Tetradecanoyl-CoA + Acetyl-CoA <=> 3-Oxopalmitoyl-CoA. Reaction R03991 (acaa2, hadhb, acaa1), as in step 4 of module M00087.
26. 3-Oxopalmitoyl-CoA <=> (S)-3-Hydroxyhexadecanoyl-CoA. Reaction R04737 (hadh, ehhadh, hadhab), as in step 3 of module M00087.
27. (S)-3-Hydroxyhexadecanoyl-CoA <=> trans-Hexadec-2-enoyl-CoA. Reaction R04738 (echs1, ehhadh, hadhab), as in step 2 of module M00087.
28. trans-Hexadec-2-enoyl-CoA => Palmitoyl-CoA. Palmitoyl-CoA + NADP+ <=> trans-Hexadec-2-enoyl-CoA + NADPH + H+ (R01278, EC 1.3.1.38). Catalysed by mitochondrial enoyl-[acyl-carrier protein] reductase / trans-2-enoyl-CoA reductase: mecr.

## beta-Oxidation, peroxisome, VLCFA (module M00861, complete in this genome)
1. (6Z,9Z,12Z,15Z,18Z,21Z)-Tetracosahexaenoyl-CoA => (2E,6Z,9Z,12Z,15Z,18Z,21Z)-Tetracosaheptaenoyl-CoA. (6Z,9Z,12Z,15Z,18Z,21Z)-Tetracosahexaenoyl-CoA + Oxygen <=> (2E,6Z,9Z,12Z,15Z,18Z,21Z)-Tetracosaheptaenoyl-CoA + Hydrogen peroxide (R07934, EC 1.3.3.6). Catalysed by acyl-CoA oxidase: acox3, acox1.
2. (2E,6Z,9Z,12Z,15Z,18Z,21Z)-Tetracosaheptaenoyl-CoA => (3R,6Z,9Z,12Z,15Z,18Z,21Z)-3-Hydroxytetracosahexaenoyl-CoA. (3R,6Z,9Z,12Z,15Z,18Z,21Z)-3-Hydroxytetracosahexaenoyl-CoA <=> (2E,6Z,9Z,12Z,15Z,18Z,21Z)-Tetracosaheptaenoyl-CoA + H2O (R07935, EC 4.2.1.119). Catalysed by (3R)-3-hydroxyacyl-CoA dehydrogenase / 3a,7a,12a-trihydroxy-5b-cholest-24-enoyl-CoA hydratase / enoyl-CoA hydratase 2: hsd17b4 (131464359).
3. (3R,6Z,9Z,12Z,15Z,18Z,21Z)-3-Hydroxytetracosahexaenoyl-CoA => (6Z,9Z,12Z,15Z,18Z,21Z)-3-Oxotetracosahexaenoyl-CoA. (3R,6Z,9Z,12Z,15Z,18Z,21Z)-3-Hydroxytetracosahexaenoyl-CoA + NAD+ <=> (6Z,9Z,12Z,15Z,18Z,21Z)-3-Oxotetracosahexaenoyl-CoA + NADH + H+ (R07936, EC 1.1.1.-). Catalysed by (3R)-3-hydroxyacyl-CoA dehydrogenase / 3a,7a,12a-trihydroxy-5b-cholest-24-enoyl-CoA hydratase / enoyl-CoA hydratase 2: hsd17b4.
4. (6Z,9Z,12Z,15Z,18Z,21Z)-3-Oxotetracosahexaenoyl-CoA => (4Z,7Z,10Z,13Z,16Z,19Z)-Docosahexaenoyl-CoA. (4Z,7Z,10Z,13Z,16Z,19Z)-Docosahexaenoyl-CoA + Acetyl-CoA <=> CoA + (6Z,9Z,12Z,15Z,18Z,21Z)-3-Oxotetracosahexaenoyl-CoA (R07937, EC 2.3.1.16, 2.3.1.176). Catalysed by acetyl-CoA acyltransferase 1: acaa1; sterol carrier protein 2: scp2a (131466102).
5. New starting compound: (6Z,9Z,12Z,15Z,18Z)-Tetracosapentaenoyl-CoA => (2E,6Z,9Z,12Z,15Z,18Z)-Tetracosahexaenoyl-CoA. (6Z,9Z,12Z,15Z,18Z)-Tetracosapentaenoyl-CoA + Oxygen <=> (2E,6Z,9Z,12Z,15Z,18Z)-Tetracosahexaenoyl-CoA + Hydrogen peroxide (R07950, EC 1.3.3.6). Catalysed by acyl-CoA oxidase: acox3, acox1.
6. (2E,6Z,9Z,12Z,15Z,18Z)-Tetracosahexaenoyl-CoA => (3R,6Z,9Z,12Z,15Z,18Z)-3-Hydroxytetracosapentaenoyl-CoA. (3R,6Z,9Z,12Z,15Z,18Z)-3-Hydroxytetracosapentaenoyl-CoA <=> (2E,6Z,9Z,12Z,15Z,18Z)-Tetracosahexaenoyl-CoA + H2O (R07951, EC 4.2.1.119). Catalysed by (3R)-3-hydroxyacyl-CoA dehydrogenase / 3a,7a,12a-trihydroxy-5b-cholest-24-enoyl-CoA hydratase / enoyl-CoA hydratase 2: hsd17b4.
7. (3R,6Z,9Z,12Z,15Z,18Z)-3-Hydroxytetracosapentaenoyl-CoA => (6Z,9Z,12Z,15Z,18Z)-3-Oxotetracosapentaenoyl-CoA. (3R,6Z,9Z,12Z,15Z,18Z)-3-Hydroxytetracosapentaenoyl-CoA + NAD+ <=> (6Z,9Z,12Z,15Z,18Z)-3-Oxotetracosapentaenoyl-CoA + NADH + H+ (R07952, EC 1.1.1.-). Catalysed by (3R)-3-hydroxyacyl-CoA dehydrogenase / 3a,7a,12a-trihydroxy-5b-cholest-24-enoyl-CoA hydratase / enoyl-CoA hydratase 2: hsd17b4.
8. (6Z,9Z,12Z,15Z,18Z)-3-Oxotetracosapentaenoyl-CoA => (4Z,7Z,10Z,13Z,16Z)-Docosapentaenoyl-CoA. (4Z,7Z,10Z,13Z,16Z)-Docosapentaenoyl-CoA + Acetyl-CoA <=> CoA + (6Z,9Z,12Z,15Z,18Z)-3-Oxotetracosapentaenoyl-CoA (R07953, EC 2.3.1.16, 2.3.1.176). Catalysed by acetyl-CoA acyltransferase 1: acaa1; sterol carrier protein 2: scp2a.

## Fatty acid biosynthesis, initiation (module M00082, complete in this genome)
1. Acetyl-CoA => Malonyl-CoA. ATP + Acetyl-CoA + HCO3- <=> ADP + Orthophosphate + Malonyl-CoA (R00742, EC 6.4.1.2). Catalysed by acetyl-CoA carboxylase / biotin carboxylase 1: acaca (131458034).
2. Malonyl-CoA => Malonyl-[acyl-carrier protein]. Malonyl-CoA + Acyl-carrier protein <=> CoA + Malonyl-[acyl-carrier protein] (R01626, EC 2.3.1.39, 2.3.1.85). Catalysed by [acyl-carrier-protein] S-malonyltransferase: mcat (131457081); fatty acid synthase, animal type: fasn.
3. From the substrate of step 1: Acetyl-CoA => Acetyl-[acyl-carrier protein]. Acetyl-CoA + Acyl-carrier protein <=> CoA + Acetyl-[acyl-carrier protein] (R01624, EC 2.3.1.85). Catalysed by fatty acid synthase, animal type: fasn.
4. Acetyl-[acyl-carrier protein] + Malonyl-[acyl-carrier protein] => Acetoacetyl-[acp]. Reaction R04355 (fasn, oxsm), as in step 1 of module M00083.

## Further reactions
  Hexadecanoic acid => Palmitoyl-CoA. ATP + Hexadecanoic acid + CoA <=> AMP + Palmitoyl-CoA + Diphosphate (R01280, EC 6.2.1.3). Catalysed by long-chain-fatty-acid---CoA ligase: acsl5 (131449003), acsl6 (131458559), acsl3a (131463191), acsl2 (131464256), acsl1a (131466833), acsl3b (131470195), acsl4a (131472321), 131472507; long-chain-fatty-acid---CoA ligase: 131463825, 131465384, 131465995.
  Hexadecanoyl-[acp] => Hexadecanoic acid. Hexadecanoyl-[acp] + H2O <=> Acyl-carrier protein + Hexadecanoic acid (R01706, EC 2.3.1.85). Catalysed by fatty acid synthase, animal type: fasn.
  Hexadecanoyl-[acp] => 3-Oxostearoyl-[acp]. Hexadecanoyl-[acp] + Malonyl-[acyl-carrier protein] <=> 3-Oxostearoyl-[acp] + Acyl-carrier protein + CO2 (R07762, EC 2.3.1.179, 2.3.1.199). Catalysed by 3-oxoacyl-[acyl-carrier-protein] synthase II: oxsm; elongation of very long chain fatty acids protein 6: 131448704, elovl6 (131472803), 131473639.
  Palmitoyl-CoA => Hexadecanoic acid. Palmitoyl-CoA + H2O <=> CoA + Hexadecanoic acid (R01274, EC 3.1.2.22). Catalysed by palmitoyl-protein thioesterase: ppt1 (131447420), ppt2b (131447933), 131471460.
  Palmitoyl-CoA => 3-Oxostearoyl-CoA. Malonyl-CoA + Palmitoyl-CoA <=> 3-Oxostearoyl-CoA + CoA + CO2 (R07758, EC 2.3.1.199). Catalysed by elongation of very long chain fatty acids protein 6: 131448704, elovl6, 131473639.
  3-Oxostearoyl-CoA => 3-Hydroxyoctadecanoyl-CoA. 3-Oxostearoyl-CoA + NADPH + H+ <=> 3-Hydroxyoctadecanoyl-CoA + NADP+ (R07759, EC 1.1.1.330). Catalysed by 17beta-estradiol 17-dehydrogenase / very-long-chain 3-oxoacyl-CoA reductase: hsd20b2 (131458762), hsd17b12b (131460005), hsd17b12a (131470643).
  3-Hydroxyoctadecanoyl-CoA => (2E)-Octadecenoyl-CoA. 3-Hydroxyoctadecanoyl-CoA <=> (2E)-Octadecenoyl-CoA + H2O (R07760, EC 4.2.1.134). Catalysed by very-long-chain (3R)-3-hydroxyacyl-CoA dehydratase: hacd2 (131455568), hacd4 (131456506), 131459243, hacd1 (131462362), hacd3 (131470070).
  (2E)-Octadecenoyl-CoA => Stearoyl-CoA. (2E)-Octadecenoyl-CoA + NADPH + H+ <=> Stearoyl-CoA + NADP+ (R07761, EC 1.3.1.93). Catalysed by very-long-chain enoyl-CoA reductase: tecrl2a (131461249), tecrb (131466948), tecra (131475851).
  Links Stearoyl-CoA and Oleoyl-CoA. Stearoyl-CoA + 2 Ferrocytochrome b5 + Oxygen + 2 H+ <=> Oleoyl-CoA + 2 Ferricytochrome b5 + 2 H2O (R02222, EC 1.14.19.1). Catalysed by stearoyl-CoA desaturase (Delta-9 desaturase): scd (131448849), scdb (131474296).
  Linoleoyl-CoA => gamma-Linolenoyl-CoA. Linoleoyl-CoA + 2 Ferrocytochrome b5 + Oxygen + 2 H+ <=> gamma-Linolenoyl-CoA + 2 Ferricytochrome b5 + 2 H2O (R03814, EC 1.14.19.3). Catalysed by acyl-CoA 6-desaturase (Delta-6 desaturase): fads2 (131470530).
  (9Z,12Z,15Z)-Octadecatrienoyl-CoA => (6Z,9Z,12Z,15Z)-Octadecatetraenoyl-CoA. (9Z,12Z,15Z)-Octadecatrienoyl-CoA + 2 Ferrocytochrome b5 + Oxygen + 2 H+ <=> (6Z,9Z,12Z,15Z)-Octadecatetraenoyl-CoA + 2 Ferricytochrome b5 + 2 H2O (R07933, EC 1.14.19.3). Catalysed by acyl-CoA 6-desaturase (Delta-6 desaturase): fads2.
  Oleoyl-CoA => (6Z,9Z)-Octadecadienoyl-CoA. Oleoyl-CoA + 2 Ferrocytochrome b5 + Oxygen + 2 H+ <=> (6Z,9Z)-Octadecadienoyl-CoA + 2 Ferricytochrome b5 + 2 H2O (R12167, EC 1.14.19.3). Catalysed by acyl-CoA 6-desaturase (Delta-6 desaturase): fads2.
  L-Palmitoylcarnitine => Palmitoyl-CoA. Palmitoyl-CoA + L-Carnitine <=> CoA + L-Palmitoylcarnitine (R01923, EC 2.3.1.21). Catalysed by carnitine O-palmitoyltransferase 1, liver isoform: 131448366, cpt1b (131469974), cpt1ab (131470280), cpt1a2b (131475199); carnitine O-palmitoyltransferase 2: cpt2 (131465343).
  (9Z,12Z,15Z,18Z,21Z)-Tetracosapentaenoyl-CoA => (6Z,9Z,12Z,15Z,18Z,21Z)-Tetracosahexaenoyl-CoA. (9Z,12Z,15Z,18Z,21Z)-Tetracosapentaenoyl-CoA + 2 Ferrocytochrome b5 + Oxygen + 2 H+ <=> (6Z,9Z,12Z,15Z,18Z,21Z)-Tetracosahexaenoyl-CoA + 2 Ferricytochrome b5 + 2 H2O (R11110, EC 1.14.19.3). Catalysed by acyl-CoA 6-desaturase (Delta-6 desaturase): fads2.
  (9Z,12Z,15Z,18Z)-Tetracosatetraenoyl-CoA => (6Z,9Z,12Z,15Z,18Z)-Tetracosapentaenoyl-CoA. (9Z,12Z,15Z,18Z)-Tetracosatetraenoyl-CoA + 2 Ferrocytochrome b5 + Oxygen + 2 H+ <=> (6Z,9Z,12Z,15Z,18Z)-Tetracosapentaenoyl-CoA + 2 Ferricytochrome b5 + 2 H2O (R11111, EC 1.14.19.3). Catalysed by acyl-CoA 6-desaturase (Delta-6 desaturase): fads2.
  Icosenoyl-CoA => (8Z,11Z)-Icosadienoyl-CoA. Icosenoyl-CoA + 2 Ferrocytochrome b5 + Oxygen + 2 H+ <=> (8Z,11Z)-Icosadienoyl-CoA + 2 Ferricytochrome b5 + 2 H2O (R12168, EC 1.14.19.3). Catalysed by acyl-CoA 6-desaturase (Delta-6 desaturase): fads2.
  (11Z,14Z,17Z)-Icosatrienoyl-CoA => (8Z,11Z,14Z,17Z)-Icosatetraenoyl-CoA. (11Z,14Z,17Z)-Icosatrienoyl-CoA + 2 Ferrocytochrome b5 + Oxygen + 2 H+ <=> (8Z,11Z,14Z,17Z)-Icosatetraenoyl-CoA + 2 Ferricytochrome b5 + 2 H2O (R12170, EC 1.14.19.3). Catalysed by acyl-CoA 6-desaturase (Delta-6 desaturase): fads2.
  (11Z,14Z)-Icosadienoyl-CoA => 8,11,14-Eicosatrienoyl-CoA. (11Z,14Z)-Icosadienoyl-CoA + 2 Ferrocytochrome b5 + Oxygen + 2 H+ <=> 8,11,14-Eicosatrienoyl-CoA + 2 Ferricytochrome b5 + 2 H2O (R12171, EC 1.14.19.3). Catalysed by acyl-CoA 6-desaturase (Delta-6 desaturase): fads2.
  Malonate => Malonyl-CoA. ATP + Malonate + CoA <=> AMP + Diphosphate + Malonyl-CoA (R12300, EC 6.2.1.76, 6.2.1.-). Catalysed by malonyl-CoA/methylmalonyl-CoA synthetase: acsf3 (131459224).

## Other genes on the map
  elovl5 (131473837): (RefSeq) elongation of very long chain fatty acids protein 5 [K10244; EC 2.3.1.199]
  elovl1b (131465253): (RefSeq) elongation of very long chain fatty acids protein 1b [K10247; EC 2.3.1.199]
  elovl1a (131473601): (RefSeq) elongation of very long chain fatty acids protein 1a [K10247; EC 2.3.1.199]
  131443184: elongation of very long chain fatty acids protein 4-like [K10249; EC 2.3.1.199]
  elovl8b (131465405): (RefSeq) ELOVL fatty acid elongase 8b [K10249; EC 2.3.1.199]
  elovl4a (131471842): (RefSeq) elongation of very long chain fatty acids protein 4a [K10249; EC 2.3.1.199]
  elovl7a (131464353): (RefSeq) elongation of very long chain fatty acids protein 7a isoform X1 [K10250; EC 2.3.1.199]
  hsd17b8 (131447128): (RefSeq) estradiol 17-beta-dehydrogenase 8 [K13370; EC 1.1.1.62, 1.1.1.239]

## Modules complete in this genome
  beta-Oxidation, acyl-CoA synthesis (M00086)
  Fatty acid elongation in endoplasmic reticulum (M00415)
  Fatty acid biosynthesis, initiation (M00082)
  Fatty acid biosynthesis, elongation (M00083)
  Fatty acid elongation in mitochondria (M00085)
  beta-Oxidation (M00087)
  beta-Oxidation, peroxisome, VLCFA (M00861)
  Fatty acid biosynthesis in mitochondria, animals (M00873)
